KBase model GCF_000235605.1: beta-Alanine metabolism
Organism: Desulfosporosinus orientis DSM 765
5 reactions and 21 genes.
The model file names no subsystems; reactions are grouped by the subsystem or pathway that their identifiers have in BiGG, VMH, KEGG or MetaCyc, so a group may be only a fragment of its pathway.

1. L-Alanine:3-oxopropanoate aminotransferase, EC 2.6.1.18
   L-Alanine + 3-Oxopropanoate <=> Pyruvate + beta-Alanine  (cytosol)
   Genes: DESOR_RS05515

2. 3-aminopropanal:NAD+ oxidoreductase, EC 1.2.1.-, 1.2.1.19, 1.2.1.3
   NADH + 2 H+ + beta-Alanine <=> H2O + NAD + 3-Aminopropanal  (cytosol)
   Genes: DESOR_RS05520 and DESOR_RS20700 and DESOR_RS14320

3. (R)-Pantoate:beta-alanine ligase (AMP-forming), EC 6.3.2.1
   ATP + beta-Alanine + Pantoate => PPi + AMP + 2 H+ + PAN  (cytosol)
   Genes: DESOR_RS00410

4. 3-Hydroxypropionyl-CoA hydro-lyase, EC 4.2.1.116, 4.2.1.17
   3-Hydroxypropanoyl-CoA <=> H2O + Acrylyl-CoA  (cytosol)
   Genes: DESOR_RS14340 and DESOR_RS14420 and DESOR_RS03700 and DESOR_RS04105 and DESOR_RS14270 and DESOR_RS14405 and DESOR_RS10005 and DESOR_RS08670 and DESOR_RS14790 and DESOR_RS14260 and DESOR_RS05900 and DESOR_RS05985 and DESOR_RS05725 and DESOR_RS06890 and DESOR_RS12210

5. L-aspartate 1-carboxy-lyase (beta-alanine-forming), EC 4.1.1.11, 4.1.1.15
   L-Aspartate + H+ => CO2 + beta-Alanine  (cytosol)
   Genes: DESOR_RS00415